A KEGG organism pathway
Organism: Rhizobium rosettiformans (Prokaryotes > Bacteria > Alphaproteobacteria > Rhizobium)
Derived from the reference map by orthology, which does not show that the pathway is active here.
Only part of this genome's gene assignments is listed here.

## Reactions
* Catechol => 2-Hydroxymuconate semialdehyde. Catechol + Oxygen <=> 2-Hydroxymuconate semialdehyde (R00816, EC 1.13.11.2). Catalysed by catechol 2,3-dioxygenase: D4A92_11810, D4A92_12590.
* 4-Methylcatechol => 2-Hydroxy-5-methyl-cis,cis-muconic semialdehyde. 4-Methylcatechol + Oxygen <=> 2-Hydroxy-5-methyl-cis,cis-muconic semialdehyde (R05295, EC 1.13.11.2). Catalysed by catechol 2,3-dioxygenase: D4A92_11810, D4A92_12590.
* trans-Cinnamate => cis-3-(3-Carboxyethenyl)-3,5-cyclohexadiene-1,2-diol. trans-Cinnamate + Oxygen + NADH + H+ <=> cis-3-(3-Carboxyethenyl)-3,5-cyclohexadiene-1,2-diol + NAD+ (R06783, EC 1.14.12.19). Catalysed by 3-phenylpropionate/trans-cinnamate dioxygenase ferredoxin reductase component: D4A92_14025, D4A92_23740; 3-phenylpropionate/trans-cinnamate dioxygenase ferredoxin component: D4A92_23745.
* 2-Oxo-2,3-dihydrofuran-5-acetate => 3-Oxoadipate. 2-Oxo-2,3-dihydrofuran-5-acetate + H2O <=> 3-Oxoadipate (R02991, EC 3.1.1.24). Catalysed by 3-oxoadipate enol-lactonase: pcaD (D4A92_02260), pcaD (D4A92_07320).
* 3,4-Dihydroxybenzoate => 3-Carboxy-cis,cis-muconate. 3,4-Dihydroxybenzoate + Oxygen <=> 3-Carboxy-cis,cis-muconate (R01631, EC 1.13.11.3). Catalysed by protocatechuate 3,4-dioxygenase, alpha subunit: pcaG (D4A92_02245); protocatechuate 3,4-dioxygenase, beta subunit: pcaH (D4A92_02250).
* 3-Carboxy-cis,cis-muconate => 2-Carboxy-2,5-dihydro-5-oxofuran-2-acetate. 2-Carboxy-2,5-dihydro-5-oxofuran-2-acetate <=> 3-Carboxy-cis,cis-muconate (R03307, EC 5.5.1.2). Catalysed by 3-carboxy-cis,cis-muconate cycloisomerase: D4A92_02240.
* 2-Carboxy-2,5-dihydro-5-oxofuran-2-acetate => 2-Oxo-2,3-dihydrofuran-5-acetate. 2-Carboxy-2,5-dihydro-5-oxofuran-2-acetate <=> 2-Oxo-2,3-dihydrofuran-5-acetate + CO2 (R03470, EC 4.1.1.44). Catalysed by 4-carboxymuconolactone decarboxylase: pcaC (D4A92_02255).
* 4-Hydroxybenzoate => 3,4-Dihydroxybenzoate. 4-Hydroxybenzoate + Oxygen + NADPH + H+ <=> 3,4-Dihydroxybenzoate + NADP+ + H2O (R01298, EC 1.14.13.2). Catalysed by p-hydroxybenzoate 3-monooxygenase: pobA (D4A92_09935).
* 2,3-Dihydroxytoluene => 2-Hydroxy-6-keto-2,4-heptadienoate. 2,3-Dihydroxytoluene + Oxygen <=> 2-Hydroxy-6-keto-2,4-heptadienoate (R04089, EC 1.13.11.2). Catalysed by catechol 2,3-dioxygenase: D4A92_11810, D4A92_12590.
* epsilon-Caprolactone => 6-Hydroxyhexanoic acid. epsilon-Caprolactone + H2O <=> 6-Hydroxyhexanoic acid (R03751, EC 3.1.1.17). Catalysed by gluconolactonase: D4A92_09745, D4A92_23265.
* 3-Vinylcatechol => 2-Hydroxy-6-oxoocta-2,4,7-trienoate. 3-Vinylcatechol + Oxygen <=> 2-Hydroxy-6-oxoocta-2,4,7-trienoate (R05404, EC 1.13.11.2). Catalysed by catechol 2,3-dioxygenase: D4A92_11810, D4A92_12590.
* 2,4-Dichlorophenol => 3,5-Dichlorocatechol. 2,4-Dichlorophenol + Oxygen + NADPH + H+ <=> 3,5-Dichlorocatechol + NADP+ + H2O (R03997, EC 1.14.13.20). Catalysed by 2,4-dichlorophenol 6-monooxygenase: D4A92_03065.
* 2-Chloromaleylacetate => 2-Maleylacetate. 2-Chloromaleylacetate + NADH <=> 2-Maleylacetate + NAD+ + Cl- (R05355, EC 1.3.1.32). Catalysed by maleylacetate reductase: D4A92_03035.
* 4-Chlorophenol => 4-Chlorocatechol. 4-Chlorophenol + Oxygen + NADPH + H+ <=> 4-Chlorocatechol + NADP+ + H2O (R05441, EC 1.14.13.20). Catalysed by 2,4-dichlorophenol 6-monooxygenase: D4A92_03065.
* Phenylpropanoate => cis-3-(Carboxy-ethyl)-3,5-cyclo-hexadiene-1,2-diol. Phenylpropanoate + Oxygen + NADH + H+ <=> cis-3-(Carboxy-ethyl)-3,5-cyclo-hexadiene-1,2-diol + NAD+ (R06782, EC 1.14.12.19). Catalysed by 3-phenylpropionate/trans-cinnamate dioxygenase ferredoxin reductase component: D4A92_14025, D4A92_23740; 3-phenylpropionate/trans-cinnamate dioxygenase ferredoxin component: D4A92_23745.
* 1-Hydroxymethylnaphthalene => 1-Naphthaldehyde. 1-Hydroxymethylnaphthalene + NAD+ <=> 1-Naphthaldehyde + NADH + H+ (R06917, EC 1.1.1.1). Catalysed by alcohol dehydrogenase: D4A92_19530; S-(hydroxymethyl)glutathione dehydrogenase / alcohol dehydrogenase: D4A92_17900; alcohol dehydrogenase, propanol-preferring: adhP (D4A92_11230), D4A92_19530.
* (2-Naphthyl)methanol => 2-Naphthaldehyde. (2-Naphthyl)methanol + NAD+ <=> 2-Naphthaldehyde + NADH + H+ (R06927, EC 1.1.1.1). Catalysed by alcohol dehydrogenase: D4A92_19530; S-(hydroxymethyl)glutathione dehydrogenase / alcohol dehydrogenase: D4A92_17900; alcohol dehydrogenase, propanol-preferring: adhP, D4A92_19530.
* 2-Bromomaleylacetate => 2-Maleylacetate. 2-Bromomaleylacetate + NADH + H+ <=> 2-Maleylacetate + NAD+ + Bromide (R07781, EC 1.3.1.32). Catalysed by maleylacetate reductase: D4A92_03035.

The pathway described above: Degradation of aromatic compounds - Rhizobium rosettiformans
KEGG pathway rros01220
Class: Pathway map
